Metabolic pathways - Desulfomarina profundi (part 4 of 6)
KEGG pathway dbk01100
Organism: Desulfomarina profundi (Prokaryotes > Bacteria > Thermodesulfobacteriota > Desulfomarina)
Projected from a reference pathway through KEGG orthologs, so not all of it need apply to this organism.
Only part of this genome's gene assignments is listed here.

Thiamine biosynthesis, prokaryotes, AIR (+ DXP/tyrosine) => TMP/TPP (module M00127, partly present):
(4) 1-Deoxy-D-xylulose 5-phosphate + Iminoglycine + Thiocarboxy-[sulfur-carrier protein] <=> 2-[(2R,5Z)-2-Carboxy-4-methylthiazol-5(2H)-ylidene]ethyl phosphate. 1-Deoxy-D-xylulose 5-phosphate + Iminoglycine + Thiocarboxy-[sulfur-carrier protein] <=> 2-[(2R,5Z)-2-Carboxy-4-methylthiazol-5(2H)-ylidene]ethyl phosphate + Sulfur-carrier protein + 2 H2O (R10247, EC 2.8.1.10). Catalysed by thiazole synthase: thiG (DGMP_34660).
(5) 2-[(2R,5Z)-2-Carboxy-4-methylthiazol-5(2H)-ylidene]ethyl phosphate <=> 2-(2-Carboxy-4-methylthiazol-5-yl)ethyl phosphate. Reaction R09977.
(6) New starting compound: Aminoimidazole ribotide <=> 4-Amino-2-methyl-5-(phosphooxymethyl)pyrimidine. Aminoimidazole ribotide + S-Adenosyl-L-methionine <=> 4-Amino-2-methyl-5-(phosphooxymethyl)pyrimidine + 5'-Deoxyadenosine + L-Methionine + Formate + CO (R03472, EC 4.1.99.17). Catalysed by phosphomethylpyrimidine synthase: thiC_2 (DGMP_34610).
(7) 4-Amino-2-methyl-5-(phosphooxymethyl)pyrimidine <=> 4-Amino-5-hydroxymethyl-2-methylpyrimidine diphosphate. Reaction R04509.
(8) 4-Amino-5-hydroxymethyl-2-methylpyrimidine diphosphate + 2-(2-Carboxy-4-methylthiazol-5-yl)ethyl phosphate <=> Thiamin monophosphate. 4-Amino-5-hydroxymethyl-2-methylpyrimidine diphosphate + 2-(2-Carboxy-4-methylthiazol-5-yl)ethyl phosphate <=> Thiamin monophosphate + Diphosphate + CO2 (R10712, EC 2.5.1.3). Catalysed by thiamine-phosphate pyrophosphorylase: DGMP_34620.
(9) Thiamin monophosphate <=> Thiamin diphosphate. Reaction R00617.

Pantothenate biosynthesis, valine/L-aspartate => pantothenate (module M00119, partly present):
(1) L-Valine <=> 3-Methyl-2-oxobutanoic acid. Reaction R01214 (ilvK), as in step 5 of module M00019.
(2) 3-Methyl-2-oxobutanoic acid <=> 2-Dehydropantoate. 5,10-Methylenetetrahydrofolate + 3-Methyl-2-oxobutanoic acid + H2O <=> Tetrahydrofolate + 2-Dehydropantoate (R01226, EC 2.1.2.11). Catalysed by 3-methyl-2-oxobutanoate hydroxymethyltransferase: panB (DGMP_06940).
(3) 2-Dehydropantoate <=> (R)-Pantoate. (R)-Pantoate + NADP+ <=> 2-Dehydropantoate + NADPH + H+ (R02472, EC 1.1.1.169). Catalysed by 2-dehydropantoate 2-reductase: panE (DGMP_02650), DGMP_05270.
(4) New starting compound: L-Aspartate <=> beta-Alanine. Reaction R00489.
(5) (R)-Pantoate + beta-Alanine <=> Pantothenate. ATP + (R)-Pantoate + beta-Alanine <=> AMP + Diphosphate + Pantothenate (R02473, EC 6.3.2.1). Catalysed by pantoate--beta-alanine ligase: panC (DGMP_38850).

Fatty acid biosynthesis, initiation (module M00082, partly present):
(1) Acetyl-CoA <=> Malonyl-CoA. ATP + Acetyl-CoA + HCO3- <=> ADP + Orthophosphate + Malonyl-CoA (R00742, EC 6.4.1.2). Catalysed by acetyl-CoA carboxylase carboxyl transferase subunit alpha: DGMP_26940.
(2) Malonyl-CoA <=> Malonyl-[acyl-carrier protein]. Malonyl-CoA + Acyl-carrier protein <=> CoA + Malonyl-[acyl-carrier protein] (R01626, EC 2.3.1.39). Catalysed by [acyl-carrier-protein] S-malonyltransferase: DGMP_16460.
(3) From the substrate of step 1: Acetyl-CoA <=> Acetyl-[acyl-carrier protein]. Reaction R01624.
(4) Acetyl-[acyl-carrier protein] + Malonyl-[acyl-carrier protein] <=> Acetoacetyl-[acp]. Reaction R04355 (fabF-2, fabF_1, DGMP_23260, fabF_2, DGMP_23780), as in step 1 of module M00083.
  Alternative to steps 3-4: Acetyl-CoA + Malonyl-[acyl-carrier protein] <=> Acetoacetyl-[acp]. Acetyl-CoA + Malonyl-[acyl-carrier protein] <=> Acetoacetyl-[acp] + CoA + CO2 (R10707, EC 2.3.1.180). Catalysed by 3-oxoacyl-[acyl-carrier-protein] synthase III: fabH_1 (DGMP_11070), darB (DGMP_23430).

Dissimilatory sulfate reduction, sulfate => H2S (module M00596, partly present):
(1) Sulfate <=> Adenylyl sulfate. ATP + Sulfate <=> Diphosphate + Adenylyl sulfate (R00529, EC 2.7.7.4). Catalysed by sulfate adenylyltransferase: sopT (DGMP_01330), sat (DGMP_16870).
(2) Adenylyl sulfate <=> Sulfite. AMP + Sulfite + FAD <=> Adenylyl sulfate + FADH2 (R08553, EC 1.8.99.2). Catalysed by adenylylsulfate reductase, subunit A: aprA (DGMP_04500); adenylylsulfate reductase, subunit B: aprB (DGMP_04490).
(3) Sulfite <=> Protein-trisulfide. Protein-trisulfide + NAD+ + 3 H2O <=> Protein dithiol + Sulfite + NADH + H+ (R00861, EC 1.8.1.22). Catalysed by dissimilatory sulfite reductase alpha subunit: dsvA (DGMP_00400); dissimilatory sulfite reductase beta subunit: DGMP_00410.
(4) Protein-trisulfide <=> Hydrogen sulfide. Hydrogen sulfide + Protein dithiol + 2 p-Benzoquinone <=> Protein-trisulfide + 2 Hydroquinone (R13227, EC 1.8.5.10). Catalysed by [DsrC]-trisulfide reductase subunit M: DGMP_25070; [DsrC]-trisulfide reductase subunit K: DGMP_25060.

Adenine ribonucleotide degradation, AMP => Urate (module M00958, partly present):
(1) AMP <=> IMP. Reaction R00181.
(2) IMP <=> Inosine. IMP + H2O <=> Inosine + Orthophosphate (R01126, EC 3.1.3.5, 3.1.3.-). Catalysed by 5'-nucleotidase: DGMP_25650; 5'/3'-nucleotidase: surE (DGMP_33440); 5'-nucleotidase / UDP-sugar diphosphatase: DGMP_36810; GMP/IMP 5'-nucleotidase: DGMP_39690.
(3) From the substrate of step 1: AMP <=> Adenosine. AMP + H2O <=> Adenosine + Orthophosphate (R00183, EC 3.1.3.5). Catalysed by 5'-nucleotidase: DGMP_25650; 5'/3'-nucleotidase: surE; 5'-nucleotidase / UDP-sugar diphosphatase: DGMP_36810.
(4) Adenosine <=> Inosine. Adenosine + H2O <=> Inosine + Ammonia (R01560, EC 3.5.4.4). Catalysed by purine-nucleoside/S-methyl-5'-thioadenosine phosphorylase / adenosine deaminase: DGMP_36330.
(5) Inosine <=> Hypoxanthine. Inosine + Orthophosphate <=> Hypoxanthine + alpha-D-Ribose 1-phosphate (R01863, EC 2.4.2.1). Catalysed by purine-nucleoside/S-methyl-5'-thioadenosine phosphorylase / adenosine deaminase: DGMP_36330.
(6) Hypoxanthine <=> Xanthine. Reaction R01768 or R01769.
(7) Xanthine <=> Urate. Reaction R02103 or R02107.

Tyrosine biosynthesis, chorismate => HPP => tyrosine (module M00025, partly present):
(1) Chorismate <=> Prephenate (R01715, EC 5.4.99.5). Catalysed by chorismate mutase / prephenate dehydratase: pheA_1 (DGMP_14490).
(2) Prephenate <=> 3-(4-Hydroxyphenyl)pyruvate. Prephenate + NAD+ <=> 3-(4-Hydroxyphenyl)pyruvate + CO2 + NADH + H+ (R01728, EC 1.3.1.12). Catalysed by prephenate dehydrogenase: DGMP_14910.
(3) 3-(4-Hydroxyphenyl)pyruvate <=> L-Tyrosine. L-Tyrosine + 2-Oxoglutarate <=> 3-(4-Hydroxyphenyl)pyruvate + L-Glutamate (R00734, EC 2.6.1.1, 2.6.1.9). Catalysed by aspartate aminotransferase: aspC (DGMP_33210); histidinol-phosphate aminotransferase: hisC; aspartate aminotransferase: DGMP_12340, DGMP_37530.

C10-C20 isoprenoid biosynthesis, bacteria (module M00364, partly present):
(1) Dimethylallyl diphosphate + Isopentenyl diphosphate <=> Geranyl diphosphate. Dimethylallyl diphosphate + Isopentenyl diphosphate <=> Diphosphate + Geranyl diphosphate (R01658, EC 2.5.1.1). Catalysed by geranylgeranyl diphosphate synthase, type II: DGMP_09270.
(2) Geranyl diphosphate + Isopentenyl diphosphate <=> trans,trans-Farnesyl diphosphate. Geranyl diphosphate + Isopentenyl diphosphate <=> Diphosphate + trans,trans-Farnesyl diphosphate (R02003, EC 2.5.1.10). Catalysed by geranylgeranyl diphosphate synthase, type II: DGMP_09270.
(3) trans,trans-Farnesyl diphosphate + Isopentenyl diphosphate <=> Geranylgeranyl diphosphate. trans,trans-Farnesyl diphosphate + Isopentenyl diphosphate <=> Diphosphate + Geranylgeranyl diphosphate (R02061, EC 2.5.1.29). Catalysed by geranylgeranyl diphosphate synthase, type II: DGMP_09270.

Methionine degradation (module M00035, partly present):
(1) L-Methionine <=> S-Adenosyl-L-methionine. Orthophosphate + Diphosphate + S-Adenosyl-L-methionine <=> ATP + L-Methionine + H2O (R00177, EC 2.5.1.6). Catalysed by S-adenosylmethionine synthetase: metK (DGMP_00460).
(2) S-Adenosyl-L-methionine <=> S-Adenosyl-L-homocysteine. S-Adenosyl-L-methionine + DNA cytosine <=> S-Adenosyl-L-homocysteine + 5-Methylcytosine in DNA (R04858, EC 2.1.1.37). Catalysed by DNA (cytosine-5)-methyltransferase 1: DGMP_34830.
(3) S-Adenosyl-L-homocysteine <=> L-Homocysteine. S-Adenosyl-L-homocysteine + H2O <=> Adenosine + L-Homocysteine (R00192, EC 3.13.2.1). Catalysed by adenosylhomocysteinase: ahcY (DGMP_00450).
(4) L-Serine + L-Homocysteine <=> L-Cystathionine. Reaction R01290.

Isoleucine biosynthesis, pyruvate => 2-oxobutanoate (module M00535, partly present):
(1) Pyruvate <=> (R)-2-Methylmalate. Reaction R07399.
(2) (R)-2-Methylmalate <=> 2-Methylmaleate. (R)-2-Methylmalate <=> 2-Methylmaleate + H2O (R03896, EC 4.2.1.35). Catalysed by 3-isopropylmalate/(R)-2-methylmalate dehydratase large subunit: leuC; 3-isopropylmalate/(R)-2-methylmalate dehydratase small subunit: leuD.
(3) 2-Methylmaleate <=> D-erythro-3-Methylmalate. 2-Methylmaleate + H2O <=> D-erythro-3-Methylmalate (R03898, EC 4.2.1.35). Catalysed by 3-isopropylmalate/(R)-2-methylmalate dehydratase large subunit: leuC; 3-isopropylmalate/(R)-2-methylmalate dehydratase small subunit: leuD.
(4) D-erythro-3-Methylmalate <=> 2-Oxobutanoate. 2-Oxobutanoate + CO2 + NADH + H+ <=> D-erythro-3-Methylmalate + NAD+ (R00994, EC 1.1.1.85). Catalysed by 3-isopropylmalate dehydrogenase: leuB.

Glutathione biosynthesis, glutamate => glutathione (module M00118, partly present):
(1) L-Glutamate <=> gamma-L-Glutamyl-L-cysteine. ATP + L-Glutamate + L-Cysteine <=> ADP + Orthophosphate + gamma-L-Glutamyl-L-cysteine (R00894, EC 6.3.2.2). Catalysed by glutamate---cysteine ligase / carboxylate-amine ligase: DGMP_08680.
(2) gamma-L-Glutamyl-L-cysteine <=> Glutathione. ATP + gamma-L-Glutamyl-L-cysteine + Glycine <=> ADP + Orthophosphate + Glutathione (R00497, EC 6.3.2.3). Catalysed by glutathione synthase: DGMP_28140.

Propanoyl-CoA metabolism, propanoyl-CoA => succinyl-CoA (module M00741, partly present):
(1) Propanoyl-CoA <=> (S)-Methylmalonyl-CoA. Reaction R01859.
(2) (S)-Methylmalonyl-CoA <=> (R)-Methylmalonyl-CoA. (R)-Methylmalonyl-CoA <=> (S)-Methylmalonyl-CoA (R02765, EC 5.1.99.1). Catalysed by methylmalonyl-CoA/ethylmalonyl-CoA epimerase: DGMP_10840.
(3) (R)-Methylmalonyl-CoA <=> Succinyl-CoA (R00833, EC 5.4.99.2). Catalysed by methylmalonyl-CoA mutase: yliK (DGMP_10830).

Galactose degradation, Leloir pathway, galactose => alpha-D-glucose-1P (module M00632, partly present):
(1) D-Galactose <=> alpha-D-Galactose. Reaction R10619.
(2) alpha-D-Galactose <=> alpha-D-Galactose 1-phosphate. Reaction R01092.
(3) alpha-D-Galactose 1-phosphate + UDP-glucose <=> UDP-alpha-D-galactose + D-Glucose 1-phosphate. UDP-glucose + alpha-D-Galactose 1-phosphate <=> D-Glucose 1-phosphate + UDP-alpha-D-galactose (R00955, EC 2.7.7.12). Catalysed by UDPglucose--hexose-1-phosphate uridylyltransferase: galT (DGMP_16700).
(4) UDP-alpha-D-galactose <=> UDP-glucose. UDP-glucose <=> UDP-alpha-D-galactose (R00291, EC 5.1.3.2). Catalysed by UDP-glucose 4-epimerase: galE (DGMP_28060).

Dissimilatory nitrate reduction, nitrate => ammonia (module M00530, partly present):
(1) Nitrate <=> Nitrite. Nitrite + Acceptor + H2O <=> Nitrate + Reduced acceptor (R00798, EC 1.7.99.-). Catalysed by nitrate reductase (cytochrome): DGMP_05830, napA (DGMP_35280); nitrate reductase (cytochrome), electron transfer subunit: DGMP_35270. Alternatively: 2 Ferrocytochrome + Nitrate <=> 2 Ferricytochrome + Nitrite + H2O (R03071, EC 1.9.6.1). Catalysed by nitrate reductase (cytochrome): DGMP_05830, napA.
(2) Nitrite <=> Ammonia. Reaction R00787 or R05712.

Heme biosynthesis, archaea, siroheme => heme (module M00847, partly present):
(1) Siroheme <=> 12,18-Didecarboxysiroheme. Reaction R12000.
(2) 12,18-Didecarboxysiroheme <=> Fe-coproporphyrin III (R12001). Catalysed by Fe-coproporphyrin III synthase: DGMP_16780.
(3) Fe-coproporphyrin III <=> Heme. Fe-coproporphyrin III + 2 S-Adenosyl-L-methionine <=> Heme + 2 CO2 + 2 5'-Deoxyadenosine + 2 L-Methionine (R12002, EC 1.3.98.6). Catalysed by AdoMet-dependent heme synthase: DGMP_25760.

CMP-Neu5Ac biosynthesis, bacteria, UDP-GlcNAc => CMP-Neu5Ac (module M00922, partly present):
(1) UDP-N-acetyl-alpha-D-glucosamine <=> N-Acetyl-D-mannosamine. UDP-N-acetyl-alpha-D-glucosamine + H2O <=> N-Acetyl-D-mannosamine + UDP (R00414, EC 3.2.1.183). Catalysed by UDP-N-acetylglucosamine 2-epimerase (hydrolysing): neuC (DGMP_13670).
(2) N-Acetyl-D-mannosamine <=> N-Acetylneuraminate. Reaction R01804.
(3) N-Acetylneuraminate <=> CMP-N-acetylneuraminate. CTP + N-Acetylneuraminate <=> Diphosphate + CMP-N-acetylneuraminate (R01117, EC 2.7.7.43). Catalysed by N-acylneuraminate cytidylyltransferase: neuA_2 (DGMP_13680).

Guanine ribonucleotide degradation, GMP => Urate (module M00959, partly present):
(1) GMP <=> Guanosine. GMP + H2O <=> Guanosine + Orthophosphate (R01227, EC 3.1.3.5, 3.1.3.-). Catalysed by 5'-nucleotidase: DGMP_25650; 5'/3'-nucleotidase: surE; 5'-nucleotidase / UDP-sugar diphosphatase: DGMP_36810; GMP/IMP 5'-nucleotidase: DGMP_39690.
(2) Guanosine <=> Guanine. Guanosine + Orthophosphate <=> Guanine + alpha-D-Ribose 1-phosphate (R02147, EC 2.4.2.1). Catalysed by purine-nucleoside/S-methyl-5'-thioadenosine phosphorylase / adenosine deaminase: DGMP_36330.
(3) Guanine <=> Xanthine. Reaction R01676.
(4) Xanthine <=> Urate. Reaction R02103 or R02107.

CDP-Abe biosynthesis, Glc-1P => CDP-Abe (module M01030, partly present):
(1) D-Glucose 1-phosphate <=> CDP-glucose. CTP + D-Glucose 1-phosphate <=> Diphosphate + CDP-glucose (R00956, EC 2.7.7.33). Catalysed by glucose-1-phosphate cytidylyltransferase: rfbF (DGMP_12540).
(2) CDP-glucose <=> CDP-4-dehydro-6-deoxy-D-glucose. CDP-glucose <=> CDP-4-dehydro-6-deoxy-D-glucose + H2O (R02426, EC 4.2.1.45). Catalysed by CDP-glucose 4,6-dehydratase: rfbG (DGMP_12530).
(3) CDP-4-dehydro-6-deoxy-D-glucose <=> CDP-4-dehydro-3,6-dideoxy-D-glucose. Reaction R03391 or R03392.
(4) CDP-4-dehydro-3,6-dideoxy-D-glucose <=> CDP-abequose. Reaction R08711.

UDP-GalNAcA biosynthesis, UDP-GlcNAc => UDP-GalNAcA (module M01036, partly present):
(1) UDP-N-acetyl-alpha-D-glucosamine <=> UDP-N-acetyl-2-amino-2-deoxy-D-glucuronate. UDP-N-acetyl-alpha-D-glucosamine + 2 NAD+ + H2O <=> UDP-N-acetyl-2-amino-2-deoxy-D-glucuronate + 2 NADH + 2 H+ (R00421, EC 1.1.1.136). Catalysed by UDP-N-acetyl-D-glucosamine/UDP-N-acetyl-D-galactosamine dehydrogenase: wbpO (DGMP_15010).
(2) UDP-N-acetyl-2-amino-2-deoxy-D-glucuronate <=> UDP-N-acetyl-D-galactosaminuronic acid. Reaction R08706.
(3) From the substrate of step 1: UDP-N-acetyl-alpha-D-glucosamine <=> UDP-N-acetyl-D-galactosamine. Reaction R00418.
(4) UDP-N-acetyl-D-galactosamine <=> UDP-N-acetyl-D-galactosaminuronic acid. UDP-N-acetyl-D-galactosamine + 2 NAD+ + H2O <=> UDP-N-acetyl-D-galactosaminuronic acid + 2 NADH + 2 H+ (R06894, EC 1.1.1.-). Catalysed by UDP-N-acetyl-D-glucosamine/UDP-N-acetyl-D-galactosamine dehydrogenase: wbpO.

Further reactions:
  (S)-3-Hydroxyhexadecanoyl-CoA <=> 3-Oxopalmitoyl-CoA. (S)-3-Hydroxyhexadecanoyl-CoA + NAD+ <=> 3-Oxopalmitoyl-CoA + NADH + H+ (R04737, EC 1.1.1.35). Catalysed by 3-hydroxyacyl-CoA dehydrogenase: DGMP_37580.
  3-Oxopalmitoyl-CoA <=> Tetradecanoyl-CoA + Acetyl-CoA. Tetradecanoyl-CoA + Acetyl-CoA <=> CoA + 3-Oxopalmitoyl-CoA (R03991, EC 2.3.1.16). Catalysed by acetyl-CoA acyltransferase: DGMP_37590.
  (S)-3-Hydroxytetradecanoyl-CoA <=> 3-Oxotetradecanoyl-CoA. (S)-3-Hydroxytetradecanoyl-CoA + NAD+ <=> 3-Oxotetradecanoyl-CoA + NADH (R04739, EC 1.1.1.35). Catalysed by 3-hydroxyacyl-CoA dehydrogenase: DGMP_37580.
  3-Oxotetradecanoyl-CoA <=> Lauroyl-CoA + Acetyl-CoA. Lauroyl-CoA + Acetyl-CoA <=> CoA + 3-Oxotetradecanoyl-CoA (R03858, EC 2.3.1.16). Catalysed by acetyl-CoA acyltransferase: DGMP_37590.
  (S)-3-Hydroxydodecanoyl-CoA <=> 3-Oxododecanoyl-CoA. (S)-3-Hydroxydodecanoyl-CoA + NAD+ <=> 3-Oxododecanoyl-CoA + NADH + H+ (R04741, EC 1.1.1.35). Catalysed by 3-hydroxyacyl-CoA dehydrogenase: DGMP_37580.
  3-Oxododecanoyl-CoA <=> Decanoyl-CoA + Acetyl-CoA. Decanoyl-CoA + Acetyl-CoA <=> CoA + 3-Oxododecanoyl-CoA (R04742, EC 2.3.1.16). Catalysed by acetyl-CoA acyltransferase: DGMP_37590.
  (S)-Hydroxydecanoyl-CoA <=> 3-Oxodecanoyl-CoA. (S)-Hydroxydecanoyl-CoA + NAD+ <=> 3-Oxodecanoyl-CoA + NADH + H+ (R04743, EC 1.1.1.35). Catalysed by 3-hydroxyacyl-CoA dehydrogenase: DGMP_37580.
  3-Oxodecanoyl-CoA <=> Octanoyl-CoA + Acetyl-CoA. Octanoyl-CoA + Acetyl-CoA <=> CoA + 3-Oxodecanoyl-CoA (R03778, EC 2.3.1.16). Catalysed by acetyl-CoA acyltransferase: DGMP_37590.
  (S)-3-Hydroxyoctanoyl-CoA <=> 3-Oxooctanoyl-CoA. (S)-3-Hydroxyoctanoyl-CoA + NAD+ <=> 3-Oxooctanoyl-CoA + NADH + H+ (R04745, EC 1.1.1.35). Catalysed by 3-hydroxyacyl-CoA dehydrogenase: DGMP_37580.
  3-Oxooctanoyl-CoA <=> Hexanoyl-CoA + Acetyl-CoA. Hexanoyl-CoA + Acetyl-CoA <=> CoA + 3-Oxooctanoyl-CoA (R04747, EC 2.3.1.16). Catalysed by acetyl-CoA acyltransferase: DGMP_37590.
  Hexanoyl-CoA <=> trans-Hex-2-enoyl-CoA. Hexanoyl-CoA + FAD <=> trans-Hex-2-enoyl-CoA + FADH2 (R04751, EC 1.3.8.1). Catalysed by butyryl-CoA dehydrogenase: DGMP_12170.
  (S)-Hydroxyhexanoyl-CoA <=> 3-Oxohexanoyl-CoA. (S)-Hydroxyhexanoyl-CoA + NAD+ <=> 3-Oxohexanoyl-CoA + NADH + H+ (R04748, EC 1.1.1.35). Catalysed by 3-hydroxyacyl-CoA dehydrogenase: DGMP_37580.
  3-Oxohexanoyl-CoA <=> Butanoyl-CoA + Acetyl-CoA. Acetyl-CoA + Butanoyl-CoA <=> CoA + 3-Oxohexanoyl-CoA (R01177, EC 2.3.1.16, 2.3.1.9). Catalysed by acetyl-CoA C-acetyltransferase: thl (DGMP_12190), DGMP_31400, DGMP_37550; acetyl-CoA acyltransferase: DGMP_37590.
  Butanoyl-CoA <=> Crotonoyl-CoA. Butanoyl-CoA + FAD <=> FADH2 + Crotonoyl-CoA (R01175, EC 1.3.8.1). Catalysed by butyryl-CoA dehydrogenase: DGMP_12170.
  Crotonoyl-CoA <=> (S)-3-Hydroxybutanoyl-CoA. (S)-3-Hydroxybutanoyl-CoA <=> Crotonoyl-CoA + H2O (R03026, EC 4.2.1.150). Catalysed by short-chain-enoyl-CoA hydratase: DGMP_12230, DGMP_38960.
  (S)-3-Hydroxybutanoyl-CoA <=> Acetoacetyl-CoA. (S)-3-Hydroxybutanoyl-CoA + NAD+ <=> Acetoacetyl-CoA + NADH + H+ (R01975, EC 1.1.1.35). Catalysed by 3-hydroxyacyl-CoA dehydrogenase: DGMP_37580.
  Acetoacetyl-CoA <=> Acetyl-CoA. 2 Acetyl-CoA <=> CoA + Acetoacetyl-CoA (R00238, EC 2.3.1.16, 2.3.1.9). Catalysed by acetyl-CoA C-acetyltransferase: thl, DGMP_31400, DGMP_37550; acetyl-CoA acyltransferase: DGMP_37590.
  2-Hydroxymuconate <=> gamma-Oxalocrotonate (R03966, EC 5.3.2.6). Catalysed by 4-oxalocrotonate tautomerase: DGMP_28070.
  2-Hydroxy-5-methyl-cis,cis-muconate <=> 2-Oxo-5-methyl-cis-muconate (R05389, EC 5.3.2.6). Catalysed by 4-oxalocrotonate tautomerase: DGMP_28070.
  3-Oxo-OPC8-CoA <=> OPC6-CoA. OPC6-CoA + Acetyl-CoA <=> CoA + 3-Oxo-OPC8-CoA (R07891, EC 2.3.1.16). Catalysed by acetyl-CoA acyltransferase: DGMP_37590.
  3-Oxo-OPC6-CoA <=> OPC4-CoA. OPC4-CoA + Acetyl-CoA <=> CoA + 3-Oxo-OPC6-CoA (R07895, EC 2.3.1.16). Catalysed by acetyl-CoA acyltransferase: DGMP_37590.
  3-Oxo-OPC4-CoA <=> (+)-7-Isojasmonic acid CoA. (+)-7-Isojasmonic acid CoA + Acetyl-CoA <=> CoA + 3-Oxo-OPC4-CoA (R07899, EC 2.3.1.16). Catalysed by acetyl-CoA acyltransferase: DGMP_37590.
  (2S)-Ethylmalonyl-CoA <=> (2R)-Ethylmalonyl-CoA (R09979, EC 5.1.99.1). Catalysed by methylmalonyl-CoA/ethylmalonyl-CoA epimerase: DGMP_10840.
  2-Oxoglutarate <=> L-Glutamate. L-Glutamate + NADP+ + H2O <=> 2-Oxoglutarate + Ammonia + NADPH + H+ (R00248, EC 1.4.1.13, 1.4.1.4). Catalysed by glutamate dehydrogenase (NADP+): gdhA (DGMP_22480); glutamate synthase (NADPH) large chain: DGMP_19270, DGMP_27680; glutamate synthase (NADPH) small chain: DGMP_04060, gltD (DGMP_27650), DGMP_32580.
  5'-Methylthioadenosine <=> S-Methyl-5-thio-D-ribose 1-phosphate. 5'-Methylthioadenosine + Orthophosphate <=> Adenine + S-Methyl-5-thio-D-ribose 1-phosphate (R01402, EC 2.4.2.28). Catalysed by 5'-methylthioadenosine phosphorylase: DGMP_17470; purine-nucleoside/S-methyl-5'-thioadenosine phosphorylase / adenosine deaminase: DGMP_36330.
  S-Methyl-5-thio-D-ribose 1-phosphate <=> S-Methyl-5-thio-D-ribulose 1-phosphate (R04420, EC 5.3.1.23). Catalysed by methylthioribose-1-phosphate isomerase: mtnA (DGMP_01480).
  trans-Anhydromevalonate 5-phosphate <=> Isopentenyl phosphate. trans-Anhydromevalonate 5-phosphate <=> Isopentenyl phosphate + CO2 (R12895, EC 4.1.1.126). Catalysed by flavin prenyltransferase: ubiX (DGMP_16140).
  Glutaryl-CoA <=> Crotonoyl-CoA. Glutaryl-CoA + Electron-transferring flavoprotein <=> Crotonoyl-CoA + Reduced electron-transferring flavoprotein + CO2 (R02488, EC 1.3.8.6). Catalysed by glutaryl-CoA dehydrogenase: DGMP_09530.
  L-Lysine <=> D-Lysine (R00460, EC 5.1.1.10). Catalysed by amino-acid racemase: DGMP_36960.
  L-2-Aminoadipate <=> 2-Oxoadipate. L-2-Aminoadipate + 2-Oxoglutarate <=> 2-Oxoadipate + L-Glutamate (R01939, EC 2.6.1.39). Catalysed by 2-aminoadipate transaminase: DGMP_20140.
  Hydroxypyruvate <=> D-Glycerate. D-Glycerate + NAD+ <=> Hydroxypyruvate + NADH + H+ (R01388, EC 1.1.1.29). Catalysed by glycerate dehydrogenase: hprA (DGMP_02480).
  D-Glycerate <=> 2-Phospho-D-glycerate. D-Glycerate + ATP <=> 2-Phospho-D-glycerate + ADP (R08572, EC 2.7.1.165). Catalysed by glycerate 2-kinase: DGMP_30240.
  alpha-D-Glucose 6-phosphate <=> beta-D-Glucose 6-phosphate (R02739, EC 5.3.1.9). Catalysed by glucose-6-phosphate isomerase: pgi.
  Glycolate + Oxygen <=> Glyoxylate + Hydrogen peroxide (R00475, EC 1.1.3.15). Catalysed by glycolate dehydrogenase FAD-linked subunit: DGMP_17930, glcD-1 (DGMP_26530); glycolate dehydrogenase iron-sulfur subunit: DGMP_17940, glcF-1 (DGMP_26520).
  Glyoxylate + L-Glutamate <=> 2-Oxoglutarate + Glycine. Glycine + 2-Oxoglutarate <=> Glyoxylate + L-Glutamate (R00372, EC 2.6.1.-). Catalysed by 2-aminoadipate transaminase: DGMP_20140.
  Glyoxylate <=> Glycine. L-Alanine + Glyoxylate <=> Pyruvate + Glycine (R00369, EC 2.6.1.-). Catalysed by 2-aminoadipate transaminase: DGMP_20140.
  1,4-Dihydroxy-2-naphthoate + all-trans-Polyprenyl diphosphate <=> Demethylmenaquinol. all-trans-Polyprenyl diphosphate + 1,4-Dihydroxy-2-naphthoate <=> Demethylmenaquinol + Diphosphate + CO2 (R10757, EC 2.5.1.74). Catalysed by 1,4-dihydroxy-2-naphthoate polyprenyltransferase: menA (DGMP_33600).
  Demethylmenaquinol <=> Menaquinol. Demethylmenaquinol + S-Adenosyl-L-methionine <=> Menaquinol + S-Adenosyl-L-homocysteine (R09736, EC 2.1.1.163). Catalysed by demethylmenaquinone methyltransferase / 2-methoxy-6-polyprenyl-1,4-benzoquinol methylase: menG (DGMP_18270).
  4-Hydroxybenzoate + all-trans-Polyprenyl diphosphate <=> 4-Hydroxy-3-polyprenylbenzoate. all-trans-Polyprenyl diphosphate + 4-Hydroxybenzoate <=> 4-Hydroxy-3-polyprenylbenzoate + Diphosphate (R05000, EC 2.5.1.39). Catalysed by 4-hydroxybenzoate polyprenyltransferase: DGMP_16130.
  4-Hydroxy-3-polyprenylbenzoate <=> 2-Polyprenylphenol. 2-Polyprenylphenol + CO2 <=> 4-Hydroxy-3-polyprenylbenzoate (R04985, EC 4.1.1.98). Catalysed by flavin prenyltransferase: ubiX.
  2-Methoxy-6-all-trans-polyprenyl-1,4-benzoquinol <=> 5-Methoxy-2-methyl-3-(all-trans-polyprenyl)benzene-1,4-diol. S-Adenosyl-L-methionine + 2-Methoxy-6-all-trans-polyprenyl-1,4-benzoquinol <=> S-Adenosyl-L-homocysteine + 5-Methoxy-2-methyl-3-(all-trans-polyprenyl)benzene-1,4-diol (R09737, EC 2.1.1.201). Catalysed by demethylmenaquinone methyltransferase / 2-methoxy-6-polyprenyl-1,4-benzoquinol methylase: menG.
  D-Glucuronate <=> L-Gulonate. L-Gulonate + NADP+ <=> D-Glucuronate + NADPH + H+ (R01481, EC 1.1.1.2). Catalysed by alcohol dehydrogenase (NADP+): DGMP_19790.
  trans-2,3-Dihydroxycinnamate <=> 2-Hydroxy-6-ketononatrienedioate. trans-2,3-Dihydroxycinnamate + Oxygen <=> 2-Hydroxy-6-ketononatrienedioate (R06788, EC 1.13.11.16). Catalysed by 2,3-dihydroxyphenylpropionate 1,2-dioxygenase: mhpB (DGMP_39260).
  Phenylacetic acid <=> Phenylacetyl-CoA. ATP + Phenylacetic acid + CoA <=> AMP + Diphosphate + Phenylacetyl-CoA (R02539, EC 6.2.1.30). Catalysed by phenylacetate-CoA ligase: paaK-1 (DGMP_22660), paaK-2 (DGMP_22680), DGMP_23740.
  (3S)-3-Hydroxyadipyl-CoA <=> 3-Oxoadipyl-CoA. (3S)-3-Hydroxyadipyl-CoA + NAD+ <=> 3-Oxoadipyl-CoA + NADH + H+ (R06941, EC 1.1.1.157). Catalysed by 3-hydroxybutyryl-CoA dehydrogenase: DGMP_12200.
  3-Oxoadipyl-CoA <=> Succinyl-CoA. Succinyl-CoA + Acetyl-CoA <=> CoA + 3-Oxoadipyl-CoA (R00829, EC 2.3.1.16). Catalysed by acetyl-CoA acyltransferase: DGMP_37590.
  Coproporphyrin III <=> Fe-coproporphyrin III. Fe-coproporphyrin III + 2 H+ <=> Coproporphyrin III + Fe2+ (R11329, EC 4.99.1.9). Catalysed by protoporphyrin/coproporphyrin ferrochelatase: DGMP_03710.
  (Z)-But-2-ene-1,2,3-tricarboxylate <=> (2S,3R)-3-Hydroxybutane-1,2,3-tricarboxylate. (2S,3R)-3-Hydroxybutane-1,2,3-tricarboxylate <=> (Z)-But-2-ene-1,2,3-tricarboxylate + H2O (R04425, EC 4.2.1.99). Catalysed by aconitate hydratase 2 / 2-methylisocitrate dehydratase: acnB; aconitate hydratase A / 2-methylisocitrate dehydratase: acoA.
  L-Leucine <=> 4-Methyl-2-oxopentanoate. L-Leucine + 2-Oxoglutarate <=> 4-Methyl-2-oxopentanoate + L-Glutamate (R01090, EC 2.6.1.42). Catalysed by branched-chain amino acid aminotransferase: ilvK.
  3-Methylbutanoyl-CoA <=> 3-Methylcrotonyl-CoA. 3-Methylbutanoyl-CoA + FAD <=> 3-Methylcrotonyl-CoA + FADH2 (R04095, EC 1.3.8.4). Catalysed by isovaleryl-CoA dehydrogenase: DGMP_31360.
  Oxaloacetate <=> L-Aspartate. L-Aspartate + 2-Oxoglutarate <=> Oxaloacetate + L-Glutamate (R00355, EC 2.6.1.1). Catalysed by aspartate aminotransferase: aspC; aspartate aminotransferase: DGMP_12340, DGMP_37530.
  Coenzyme M 7-mercaptoheptanoylthreonine-phosphate heterodisulfide <=> Coenzyme B + Coenzyme M. Coenzyme B + Coenzyme M + 2 Oxidized ferredoxin <=> Coenzyme M 7-mercaptoheptanoylthreonine-phosphate heterodisulfide + 2 Reduced ferredoxin + 2 H+ (R11931, EC 1.8.7.3). Catalysed by heterodisulfide reductase subunit A2: DGMP_09120, DGMP_17640, DGMP_28010, DGMP_36730, DGMP_36740, DGMP_38720; heterodisulfide reductase subunit B2: DGMP_38710; heterodisulfide reductase subunit C2: hdrC (DGMP_38700).
  Coenzyme M 7-mercaptoheptanoylthreonine-phosphate heterodisulfide <=> Coenzyme B + Coenzyme M. Coenzyme B + Coenzyme M + 2 Coenzyme F420 + 2 Reduced ferredoxin + 2 H+ <=> Coenzyme M 7-mercaptoheptanoylthreonine-phosphate heterodisulfide + 2 Reduced coenzyme F420 + 2 Oxidized ferredoxin (R11928, EC 1.8.98.4). Catalysed by heterodisulfide reductase subunit A2: DGMP_09120, DGMP_17640, DGMP_28010, DGMP_36730, DGMP_36740, DGMP_38720; heterodisulfide reductase subunit B2: DGMP_38710; heterodisulfide reductase subunit C2: hdrC.
  Coenzyme M 7-mercaptoheptanoylthreonine-phosphate heterodisulfide <=> Coenzyme B + Coenzyme M. Coenzyme B + Coenzyme M + 2 Reduced ferredoxin + 2 H+ <=> Coenzyme M 7-mercaptoheptanoylthreonine-phosphate heterodisulfide + 2 Oxidized ferredoxin + 2 Hydrogen (R11943, EC 1.8.98.5). Catalysed by heterodisulfide reductase subunit A2: DGMP_09120, DGMP_17640, DGMP_28010, DGMP_36730, DGMP_36740, DGMP_38720; heterodisulfide reductase subunit B2: DGMP_38710; heterodisulfide reductase subunit C2: hdrC; F420-non-reducing hydrogenase large subunit: mvhL (DGMP_00110), DGMP_27970; F420-non-reducing hydrogenase iron-sulfur subunit: DGMP_09110, DGMP_17620, DGMP_17630, DGMP_36720, DGMP_38730; F420-non-reducing hydrogenase small subunit: mvhS (DGMP_00100), DGMP_27980.
  Coenzyme M 7-mercaptoheptanoylthreonine-phosphate heterodisulfide <=> Coenzyme B + Coenzyme M. Coenzyme B + Coenzyme M + 2 Reduced ferredoxin + 2 CO2 + 2 H+ <=> Coenzyme M 7-mercaptoheptanoylthreonine-phosphate heterodisulfide + 2 Oxidized ferredoxin + 2 Formate (R11944, EC 1.8.98.6). Catalysed by heterodisulfide reductase subunit A2: DGMP_09120, DGMP_17640, DGMP_28010, DGMP_36730, DGMP_36740, DGMP_38720; heterodisulfide reductase subunit B2: DGMP_38710; heterodisulfide reductase subunit C2: hdrC; F420-non-reducing hydrogenase iron-sulfur subunit: DGMP_09110, DGMP_17620, DGMP_17630, DGMP_36720, DGMP_38730.
  Anthraniloyl-CoA <=> 2-Methylquinolin-4-ol. Anthraniloyl-CoA + 2 Malonyl-CoA <=> 2-Methylquinolin-4-ol + 3 CO2 + 3 CoA (R12049, EC 2.3.1.-). Catalysed by acyl carrier protein: acpP_1 (DGMP_11130), DGMP_14240, DGMP_23400, acpP-1 (DGMP_23670), acpP_2 (DGMP_23760).
  Indoleglycerol phosphate <=> Indole. Indoleglycerol phosphate <=> Indole + D-Glyceraldehyde 3-phosphate (R02340, EC 4.2.1.20). Catalysed by tryptophan synthase alpha chain: DGMP_11630; tryptophan synthase beta chain: trpB1; tryptophan synthase beta chain: trpB2.
  Hydroxylamine <=> Nitrite. Hydroxylamine + H2O + 4 Ferricytochrome c <=> Nitrite + 4 Ferrocytochrome c + 5 H+ (R10164, EC 1.7.2.6). Catalysed by hydroxylamine dehydrogenase: DGMP_05910, DGMP_39400.
  7,8-Dihydroneopterin 3'-triphosphate <=> 6-Carboxy-5,6,7,8-tetrahydropterin. 7,8-Dihydroneopterin 3'-triphosphate + H2O <=> 6-Carboxy-5,6,7,8-tetrahydropterin + Acetaldehyde + Triphosphate (R09959, EC 4.1.2.50). Catalysed by 6-pyruvoyltetrahydropterin/6-carboxytetrahydropterin synthase: queD (DGMP_15000).
  Acetate <=> Acetyl-CoA. ATP + Acetate + CoA <=> AMP + Diphosphate + Acetyl-CoA (R00235, EC 6.2.1.1). Catalysed by acetyl-CoA synthetase: acsA (DGMP_00770), acs_1 (DGMP_10680).
  Acetyl-CoA <=> 5-Methyl-5,6,7,8-tetrahydromethanopterin. Acetyl-CoA + 5,6,7,8-Tetrahydromethanopterin <=> CoA + 5-Methyl-5,6,7,8-tetrahydromethanopterin + CO (R09096). Catalysed by acetyl-CoA decarbonylase/synthase, CODH/ACS complex subunit delta: DGMP_17910; acetyl-CoA decarbonylase/synthase, CODH/ACS complex subunit gamma: DGMP_17870.
  N-[(2S)-2-Amino-2-carboxyethyl]-L-glutamate <=> L-2,3-Diaminopropanoate. N-[(2S)-2-Amino-2-carboxyethyl]-L-glutamate + NAD+ + H2O <=> 2-Oxoglutarate + L-2,3-Diaminopropanoate + NADH + H+ (R11655, EC 1.5.1.51). Catalysed by N-[(2S)-2-amino-2-carboxyethyl]-L-glutamate dehydrogenase: DGMP_24730.
  Thiamin monophosphate <=> Thiamine. Thiamin monophosphate + H2O <=> Thiamine + Orthophosphate (R02135, EC 3.1.3.100). Catalysed by ribosome biogenesis GTPase / thiamine phosphate phosphatase: rsgA (DGMP_01980).
  Thiamine <=> Thiamin diphosphate. ATP + Thiamine <=> AMP + Thiamin diphosphate (R00619, EC 2.7.6.2). Catalysed by thiamine pyrophosphokinase: DGMP_25510.
  UDP-2-acetamido-4-(D-alanylamino)-2,4,6-trideoxy-alpha-D-glucopyranose <=> UDP-2-acetamido-4-(D-alanylamino)-2,4,6-trideoxy-alpha-D-mannopyranose (R12558, EC 5.1.3.-). Catalysed by UDP-2-acetamido-4-(D-alanylamino)-2,4,6-trideoxy-alpha-D-glucose 2-epimerase: DGMP_13520.
  Starch <=> Maltodextrin. Starch + n H2O <=> (n+1) Maltodextrin (R11261, EC 3.2.1.68). Catalysed by isoamylase: glgX (DGMP_02710).
  L-Threonine <=> 2-Oxobutanoate. L-Threonine <=> 2-Oxobutanoate + Ammonia (R00996, EC 4.3.1.19). Catalysed by threonine dehydratase: DGMP_27430, ilvA-2 (DGMP_29210).
  7,8-Dihydroneopterin 3'-triphosphate <=> 6-Pyruvoyltetrahydropterin. 7,8-Dihydroneopterin 3'-triphosphate <=> 6-Pyruvoyltetrahydropterin + Triphosphate (R04286, EC 4.2.3.12). Catalysed by 6-pyruvoyltetrahydropterin/6-carboxytetrahydropterin synthase: queD.
  Ammonia <=> L-Glutamine. ATP + L-Glutamate + Ammonia <=> ADP + Orthophosphate + L-Glutamine (R00253, EC 6.3.1.2). Catalysed by glutamine synthetase: DGMP_01530, DGMP_39300.
  (2R)-3-Sulfolactate <=> 3-Sulfopyruvate. (2R)-3-Sulfolactate + NAD+ <=> 3-Sulfopyruvate + NADH + H+ (R07136, EC 1.1.1.37). Catalysed by malate dehydrogenase: mdh.
  L-Arginine <=> L-Ornithine + Urea. L-Arginine + H2O <=> L-Ornithine + Urea (R00551, EC 3.5.3.1). Catalysed by arginase: DGMP_30350.
  D-Glyceraldehyde <=> D-Glycerate. D-Glyceraldehyde + H2O + Oxidized ferredoxin <=> D-Glycerate + H+ + Reduced ferredoxin (R08571, EC 1.2.7.5). Catalysed by aldehyde:ferredoxin oxidoreductase: DGMP_09800, aor (DGMP_19900), DGMP_26890, DGMP_30640.
  Propanoyl-CoA <=> Propenoyl-CoA. Electron-transferring flavoprotein + Propanoyl-CoA <=> Reduced electron-transferring flavoprotein + Propenoyl-CoA (R04432, EC 1.3.8.1). Catalysed by butyryl-CoA dehydrogenase: DGMP_12170.
  3-Oxopropanoate <=> Acetyl-CoA. 3-Oxopropanoate + CoA + NAD+ <=> Acetyl-CoA + CO2 + NADH + H+ (R00705, EC 1.2.1.18, 1.2.1.27). Catalysed by malonate-semialdehyde dehydrogenase (acetylating) / methylmalonate-semialdehyde dehydrogenase: DGMP_28310.
  3-Oxopropanoate <=> Acetyl-CoA. 3-Oxopropanoate + CoA + NADP+ <=> Acetyl-CoA + CO2 + NADPH + H+ (R00706, EC 1.2.1.18). Catalysed by malonate-semialdehyde dehydrogenase (acetylating) / methylmalonate-semialdehyde dehydrogenase: DGMP_28310.
  O-Phospho-L-homoserine <=> L-Threonine. O-Phospho-L-homoserine + H2O <=> L-Threonine + Orthophosphate (R01466, EC 4.2.3.1). Catalysed by threonine synthase: thrC (DGMP_19230), DGMP_31680.
